JB_bin_11_pep (JianfengLiu1/Biohydrogen_GEMs_iMeta): Pyrimidine metabolism
Organism: an organism or community that the file does not name
19 reactions and 4 genes.
The model file names no subsystems; reactions are grouped by the subsystem or pathway that their identifiers have in BiGG, VMH, KEGG or MetaCyc, so a group may be only a fragment of its pathway.

reaction | equation | compartment | EC | gene rule | PMID
DATP:cytidine 5'-phosphotransferase | Cytidine + DATP => CMP + DADP + H+ | cytosol | 2.7.1.48 | JB_bin_11_GM001622 | -
DATP:uridine 5'-phosphotransferase | DATP + Uridine => DADP + H+ + UMP | cytosol | 2.7.1.48 | JB_bin_11_GM001622 | -
DCMP deaminase | DCMP + H2O + H+ => DUMP + Ammonium | cytosol | 3.5.4.12 | JB_bin_11_GM000538 | -
Thymidylate synthase (FAD dependent) | DUMP + H+ + 5,10-Methylenetetrahydrofolate + Nicotinamide adenine dinucleotide phosphate - reduced => DTMP + Nicotinamide adenine dinucleotide phosphate + 5,6,7,8-Tetrahydrofolate | cytosol | 2.1.1.148 | - | -
DGTP:cytidine 5'-phosphotransferase | Cytidine + DGTP => CMP + DGDP + H+ | cytosol | 2.7.1.48 | JB_bin_11_GM001622 | -
DGTP:uridine 5'-phosphotransferase | DGTP + Uridine => DGDP + H+ + UMP | cytosol | 2.7.1.48 | JB_bin_11_GM001622 | -
DTTP:cytidine 5'-phosphotransferase | Cytidine + DTTP => CMP + DTDP + H+ | cytosol | 2.7.1.48 | JB_bin_11_GM001622 | -
DTTP:uridine 5'-phosphotransferase | DTTP + Uridine => DTDP + H+ + UMP | cytosol | 2.7.1.48 | JB_bin_11_GM001622 | -
RNTR3_2 | CTP + Reduced FMN => DCTP + FMN C17H19N4O9P + H2O | cytosol | - | JB_bin_11_GM002762 | -
DCTP:cytidine 5'-phosphotransferase | Cytidine + DCTP => CMP + DCDP + H+ | cytosol | 2.7.1.48 | JB_bin_11_GM001622 | -
DCTP:uridine 5'-phosphotransferase | DCTP + Uridine => DCDP + H+ + UMP | cytosol | 2.7.1.48 | JB_bin_11_GM001622 | -
RNTR4_2 | Reduced FMN + UTP => DUTP + FMN C17H19N4O9P + H2O | cytosol | - | JB_bin_11_GM002762 | -
DUTP:cytidine 5'-phosphotransferase | Cytidine + DUTP <=> CMP + DUDP + H+ | cytosol | 2.7.1.48 | JB_bin_11_GM001622 | -
DUTP:uridine 5'-phosphotransferase | DUTP + Uridine => DUDP + H+ + UMP | cytosol | 2.7.1.48 | JB_bin_11_GM001622 | -
UTP:cytidine 5'-phosphotransferase | Cytidine + UTP => CMP + H+ + UDP | cytosol | 2.7.1.48 | JB_bin_11_GM001622 | -
UTP:uridine 5'-phosphotransferase | Uridine + UTP => H+ + UDP + UMP | cytosol | 2.7.1.48 | JB_bin_11_GM001622 | -
ITP:cytidine 5'-phosphotransferase | Cytidine + ITP => CMP + H+ + IDP | cytosol | 2.7.1.48 | JB_bin_11_GM001622 | -
Pyruvate kinase(5) | H+ + IDP + Phosphoenolpyruvate => ITP + Pyruvate | cytosol | 2.7.1.40 | JB_bin_11_GM001650 | -
Uridine kinase (ITP:Uridine) | ITP + Uridine => H+ + IDP + UMP | cytosol | 2.7.1.48 | JB_bin_11_GM001622 | -